A KEGG organism pathway
Organism: Brucella abortus A13334 (Prokaryotes > Bacteria > Alphaproteobacteria > Brucella) (part 7 of 8)
Projected from a reference pathway through KEGG orthologs, so not all of it need apply to this organism.

Further reactions
- L-Methionine <=> Methanethiol. L-Methionine + H2O <=> Methanethiol + Ammonia + 2-Oxobutanoate (R00654, EC 4.4.1.11). Catalysed by methionine-gamma-lyase: BAA13334_I00849.
- Cob(II)yrinate a,c diamide <=> Cob(I)yrinate a,c diamide. 2 Cob(II)yrinate a,c diamide + Reduced FMN <=> 2 Cob(I)yrinate a,c diamide + FMN + 2 H+ (R05218, EC 1.16.8.-). Catalysed by cob(II)yrinic acid a,c-diamide reductase: BAA13334_I01914.
- Cob(I)yrinate a,c diamide <=> Adenosyl cobyrinate a,c diamide. Cob(I)yrinate a,c diamide + ATP <=> Adenosyl cobyrinate a,c diamide + Triphosphate (R05220, EC 2.5.1.17). Catalysed by cob(I)alamin adenosyltransferase: BAA13334_I00832; cob(I)alamin adenosyltransferase: BAA13334_I01895.
- 1-(5'-Phosphoribosyl)-5-amino-4-imidazolecarboxamide <=> 5-Amino-4-imidazolecarboxyamide. 1-(5'-Phosphoribosyl)-5-amino-4-imidazolecarboxamide + Diphosphate <=> 5-Amino-4-imidazolecarboxyamide + 5-Phospho-alpha-D-ribose 1-diphosphate (R04378, EC 2.4.2.7). Catalysed by adenine phosphoribosyltransferase: BAA13334_I01511.
- Hypoxanthine <=> Adenine. Adenine + H2O <=> Hypoxanthine + Ammonia (R01244, EC 3.5.4.2). Catalysed by adenine deaminase: BAA13334_II01151.
- IMP <=> Hypoxanthine. IMP + Diphosphate <=> Hypoxanthine + 5-Phospho-alpha-D-ribose 1-diphosphate (R01132, EC 2.4.2.8). Catalysed by hypoxanthine phosphoribosyltransferase: BAA13334_I00812.
- Dimethylallyl diphosphate <=> tRNA containing 6-isopentenyladenosine. Dimethylallyl diphosphate + tRNA adenine <=> Diphosphate + tRNA containing 6-isopentenyladenosine (R01122, EC 2.5.1.75). Catalysed by tRNA dimethylallyltransferase: BAA13334_I01755.
- 3-Methyl-2-oxobutanoic acid <=> [Dihydrolipoyllysine-residue (2-methylpropanoyl)transferase] S-(2-methylpropanoyl)dihydrolipoyllysine. 3-Methyl-2-oxobutanoic acid + Enzyme N6-(lipoyl)lysine <=> [Dihydrolipoyllysine-residue (2-methylpropanoyl)transferase] S-(2-methylpropanoyl)dihydrolipoyllysine + CO2 (R01701, EC 1.2.4.4). Catalysed by 2-oxoisovalerate dehydrogenase E1 component subunit alpha: BAA13334_II01347; 2-oxoisovalerate dehydrogenase E1 component subunit beta: BAA13334_II01344; 2-oxoisovalerate dehydrogenase E1 component: BAA13334_II00018, BAA13334_II00266.
- 2-Oxobutanoate <=> 2-(alpha-Hydroxypropyl)thiamine diphosphate. 2-Oxobutanoate + Thiamin diphosphate <=> 2-(alpha-Hydroxypropyl)thiamine diphosphate + CO2 (R10996, EC 1.2.4.4). Catalysed by 2-oxoisovalerate dehydrogenase E1 component subunit alpha: BAA13334_II01347; 2-oxoisovalerate dehydrogenase E1 component subunit beta: BAA13334_II01344; 2-oxoisovalerate dehydrogenase E1 component: BAA13334_II00018, BAA13334_II00266.
- 2-(alpha-Hydroxypropyl)thiamine diphosphate <=> Enzyme N6-(S-propyldihydrolipoyl)lysine. 2-(alpha-Hydroxypropyl)thiamine diphosphate + Enzyme N6-(lipoyl)lysine <=> Enzyme N6-(S-propyldihydrolipoyl)lysine + Thiamin diphosphate (R10997, EC 1.2.4.4). Catalysed by 2-oxoisovalerate dehydrogenase E1 component subunit alpha: BAA13334_II01347; 2-oxoisovalerate dehydrogenase E1 component subunit beta: BAA13334_II01344; 2-oxoisovalerate dehydrogenase E1 component: BAA13334_II00018, BAA13334_II00266.
- (S)-3-Methyl-2-oxopentanoic acid <=> [Dihydrolipoyllysine-residue (2-methylpropanoyl)transferase] S-(2-methylbutanoyl)dihydrolipoyllysine. (S)-3-Methyl-2-oxopentanoic acid + Enzyme N6-(lipoyl)lysine <=> [Dihydrolipoyllysine-residue (2-methylpropanoyl)transferase] S-(2-methylbutanoyl)dihydrolipoyllysine + CO2 (R04225, EC 1.2.4.4). Catalysed by 2-oxoisovalerate dehydrogenase E1 component subunit alpha: BAA13334_II01347; 2-oxoisovalerate dehydrogenase E1 component subunit beta: BAA13334_II01344; 2-oxoisovalerate dehydrogenase E1 component: BAA13334_II00018, BAA13334_II00266.
- (S)-2-Methylbutanoyl-CoA <=> [Dihydrolipoyllysine-residue (2-methylpropanoyl)transferase] S-(2-methylbutanoyl)dihydrolipoyllysine. (S)-2-Methylbutanoyl-CoA + Enzyme N6-(dihydrolipoyl)lysine <=> CoA + [Dihydrolipoyllysine-residue (2-methylpropanoyl)transferase] S-(2-methylbutanoyl)dihydrolipoyllysine (R03174, EC 2.3.1.168). Catalysed by 2-oxoisovalerate dehydrogenase E2 component (dihydrolipoyl transacylase): BAA13334_II01343.
- alpha-D-Glucose <=> D-Fructose (R00878, EC 5.3.1.5). Catalysed by xylose isomerase: BAA13334_I03075.
- D-Fructose <=> D-Fructose 6-phosphate. ATP + D-Fructose <=> ADP + D-Fructose 6-phosphate (R00760, EC 2.7.1.4). Catalysed by fructokinase: BAA13334_I00283.
- D-Fructose 1-phosphate <=> Glycerone phosphate. D-Fructose 1-phosphate <=> Glycerone phosphate + D-Glyceraldehyde (R02568, EC 4.1.2.13). Catalysed by fructose-bisphosphate aldolase, class II: BAA13334_II00810.
- D-Mannose <=> D-Mannose 6-phosphate. Protein N(pi)-phospho-L-histidine + D-Mannose <=> Protein histidine + D-Mannose 6-phosphate (R02630, EC 2.7.1.191). Catalysed by mannose PTS system EIIA component: BAA13334_I00639.
- alpha-D-Glucose <=> beta-D-Glucose (R01602, EC 5.1.3.3). Catalysed by aldose 1-epimerase: BAA13334_I02597.
- beta-D-Glucose <=> beta-D-Glucose 6-phosphate. ATP + beta-D-Glucose <=> ADP + beta-D-Glucose 6-phosphate (R01600, EC 2.7.1.2). Catalysed by glucokinase: BAA13334_II01788.
- CTP <=> CMP. CTP + H2O <=> CMP + Diphosphate (R00515, EC 3.6.1.9, 3.6.1.-). Catalysed by nucleoside triphosphate diphosphatase: BAA13334_I02274; nucleoside triphosphate pyrophosphatase: BAA13334_I00022, BAA13334_I00685.
- CMP <=> Cytidine. CMP + H2O <=> Cytidine + Orthophosphate (R00511, EC 3.1.3.5). Catalysed by 5'/3'-nucleotidase: BAA13334_I02557.
- CDP <=> CMP. ATP + CMP <=> ADP + CDP (R00512, EC 2.7.4.25). Catalysed by CMP/dCMP kinase: BAA13334_I00434.
- dCTP <=> dUTP. dCTP + H2O <=> dUTP + Ammonia (R02325, EC 3.5.4.13). Catalysed by dCTP deaminase: BAA13334_I03431.
- dUDP <=> dUMP. ATP + dUMP <=> ADP + dUDP (R02098, EC 2.7.4.9). Catalysed by dTMP kinase: BAA13334_I02393.
- D-Lysine <=> 6-Amino-2-oxohexanoate. D-Lysine + 2-Oxo acid <=> 6-Amino-2-oxohexanoate + D-Amino acid (R02851, EC 2.6.1.21). Catalysed by D-alanine transaminase: BAA13334_II00702.
- L-Serine <=> Dehydroalanine. L-Serine <=> Dehydroalanine + H2O (R00590, EC 4.3.1.17). Catalysed by L-serine dehydratase: BAA13334_I02103.
- L-Serine <=> 5,10-Methylenetetrahydromethanopterin. L-Serine + 5,6,7,8-Tetrahydromethanopterin <=> 5,10-Methylenetetrahydromethanopterin + Glycine + H2O (R09099, EC 2.1.2.1). Catalysed by glycine hydroxymethyltransferase: BAA13334_I02747.
- N-Acetyl-D-glucosamine <=> N-Acetyl-alpha-D-glucosamine 1-phosphate. N-Acetyl-D-glucosamine + ATP <=> N-Acetyl-alpha-D-glucosamine 1-phosphate + ADP (R08968, EC 2.7.1.162, 2.7.1.-). Catalysed by N-acetylmuramate 1-kinase: BAA13334_I00629.
- Uroporphyrinogen I <=> Coproporphyrinogen I. Uroporphyrinogen I <=> Coproporphyrinogen I + 4 CO2 (R04972, EC 4.1.1.37). Catalysed by uroporphyrinogen decarboxylase: BAA13334_I00688.
- Heme <=> Heme O. Heme + H2O + trans,trans-Farnesyl diphosphate <=> Heme O + Diphosphate (R07411, EC 2.5.1.141). Catalysed by heme o synthase: BAA13334_I03178.
- Heme O <=> Heme A. Heme O + H2O + 2 Acceptor <=> Heme A + 2 Reduced acceptor (R07412, EC 1.17.99.9). Catalysed by heme a synthase: BAA13334_I02711.
- Hydroxyproline <=> L-1-Pyrroline-3-hydroxy-5-carboxylate. Hydroxyproline + NAD+ <=> L-1-Pyrroline-3-hydroxy-5-carboxylate + NADH + H+ (R03291, EC 1.5.1.2). Catalysed by pyrroline-5-carboxylate reductase: BAA13334_II00945.
- Hydroxyproline <=> L-1-Pyrroline-3-hydroxy-5-carboxylate. Hydroxyproline + NADP+ <=> L-1-Pyrroline-3-hydroxy-5-carboxylate + NADPH + H+ (R03293, EC 1.5.1.2). Catalysed by pyrroline-5-carboxylate reductase: BAA13334_II00945.
- alpha-D-Ribose 1-phosphate <=> D-Ribose 5-phosphate (R01057, EC 5.4.2.2). Catalysed by phosphoglucomutase: BAA13334_I00383.
- UMP <=> UTP. UTP + H2O <=> UMP + Diphosphate (R00662, EC 3.6.1.9, 3.6.1.-). Catalysed by nucleoside triphosphate diphosphatase: BAA13334_I02274; nucleoside triphosphate pyrophosphatase: BAA13334_I00022, BAA13334_I00685.
- UMP <=> Uridine. UMP + H2O <=> Uridine + Orthophosphate (R00963, EC 3.1.3.5). Catalysed by 5'/3'-nucleotidase: BAA13334_I02557.
- UMP <=> Uracil. UMP + Diphosphate <=> Uracil + 5-Phospho-alpha-D-ribose 1-diphosphate (R00966, EC 2.4.2.9). Catalysed by uracil phosphoribosyltransferase: BAA13334_II01814.
- Thiamin diphosphate <=> Thiamin triphosphate. Thiamin diphosphate + ADP <=> Thiamin triphosphate + AMP (R11319, EC 2.7.4.3). Catalysed by adenylate kinase: BAA13334_I02034.
- Inositol 1-phosphate <=> myo-Inositol. Inositol 1-phosphate + H2O <=> myo-Inositol + Orthophosphate (R01185, EC 3.1.3.25). Catalysed by myo-inositol-1(or 4)-monophosphatase: BAA13334_I01245, BAA13334_II00547, BAA13334_II01050.
- myo-Inositol <=> 2,4,6/3,5-Pentahydroxycyclohexanone. myo-Inositol + NAD+ <=> 2,4,6/3,5-Pentahydroxycyclohexanone + NADH + H+ (R01183, EC 1.1.1.18). Catalysed by myo-inositol 2-dehydrogenase / D-chiro-inositol 1-dehydrogenase: BAA13334_II01060.
- 2,4,6/3,5-Pentahydroxycyclohexanone <=> 3D-3,5/4-Trihydroxycyclohexane-1,2-dione. 2,4,6/3,5-Pentahydroxycyclohexanone <=> 3D-3,5/4-Trihydroxycyclohexane-1,2-dione + H2O (R02782, EC 4.2.1.44). Catalysed by inosose dehydratase: BAA13334_II01053.
- 3D-3,5/4-Trihydroxycyclohexane-1,2-dione <=> 5-Deoxy-D-glucuronate. 3D-3,5/4-Trihydroxycyclohexane-1,2-dione + H2O <=> 5-Deoxy-D-glucuronate (R08603, EC 3.7.1.22). Catalysed by 3D-(3,5/4)-trihydroxycyclohexane-1,2-dione acylhydrolase (decyclizing): BAA13334_II01055.
- 5-Deoxy-D-glucuronate <=> 2-Deoxy-5-keto-D-gluconic acid (R08503, EC 5.3.1.30). Catalysed by 5-deoxy-glucuronate isomerase: BAA13334_II01051.
- Menaquinone <=> Menaquinol. Menaquinone + H+ + NADH <=> Menaquinol + NAD+ (R02964, EC 1.6.5.2). Catalysed by NAD(P)H dehydrogenase (quinone): BAA13334_I02302.
- 4-Hydroxybenzoate <=> 3,4-Dihydroxybenzoate. 4-Hydroxybenzoate + Oxygen + NADPH + H+ <=> 3,4-Dihydroxybenzoate + NADP+ + H2O (R01298, EC 1.14.13.2). Catalysed by p-hydroxybenzoate 3-monooxygenase: BAA13334_II01171.
- 2-Polyprenyl-6-methoxyphenol <=> 2-Polyprenyl-6-methoxy-1,4-benzoquinone. 2-Polyprenyl-6-methoxyphenol + Oxygen <=> 2-Polyprenyl-6-methoxy-1,4-benzoquinone + H2O (R08773, EC 1.14.13.-). Catalysed by 2-octaprenyl-6-methoxyphenol hydroxylase: BAA13334_I00956, BAA13334_II01272.
- 2-Polyprenyl-6-methoxy-1,4-benzoquinone <=> 2-Polyprenyl-3-methyl-6-methoxy-1,4-benzoquinone. 2-Polyprenyl-6-methoxy-1,4-benzoquinone + S-Adenosyl-L-methionine <=> 2-Polyprenyl-3-methyl-6-methoxy-1,4-benzoquinone + S-Adenosyl-L-homocysteine (R08774). Catalysed by demethylmenaquinone methyltransferase / 2-methoxy-6-polyprenyl-1,4-benzoquinol methylase: BAA13334_II01813.
- Links Ubiquinol and Ubiquinone. 2 Ubiquinol + Oxygen + 4 H+ <=> 2 Ubiquinone + 2 H2O + 4 H+ (R11325, EC 7.1.1.7). Catalysed by cytochrome bd ubiquinol oxidase subunit I: BAA13334_II01361; cytochrome bd ubiquinol oxidase subunit II: BAA13334_II01360.
- Links Ubiquinol and Ubiquinone. 2 Ubiquinol + Oxygen + 8 H+ <=> 2 Ubiquinone + 2 H2O + 8 H+ (R11335, EC 7.1.1.3). Catalysed by cytochrome o ubiquinol oxidase subunit II: BAA13334_I00410; cytochrome o ubiquinol oxidase subunit I: BAA13334_I00406.
- Carboxynorspermidine <=> Norspermidine. Carboxynorspermidine <=> Norspermidine + CO2 (R09082, EC 4.1.1.96). Catalysed by carboxynorspermidine decarboxylase: BAA13334_I03388.
- meso-2,6-Diaminoheptanedioate <=> UDP-N-acetylmuramoyl-L-alanyl-gamma-D-glutamyl-meso-2,6-diaminopimelate. ATP + UDP-N-acetylmuramoyl-L-alanyl-D-glutamate + meso-2,6-Diaminoheptanedioate <=> ADP + Orthophosphate + UDP-N-acetylmuramoyl-L-alanyl-gamma-D-glutamyl-meso-2,6-diaminopimelate (R02788, EC 6.3.2.13). Catalysed by UDP-N-acetylmuramoyl-L-alanyl-D-glutamate--2,6-diaminopimelate ligase: BAA13334_I01677.
- UDP-N-acetylmuramoyl-L-alanyl-gamma-D-glutamyl-meso-2,6-diaminopimelate <=> UDP-N-acetylmuramoyl-L-alanyl-D-glutamyl-6-carboxy-L-lysyl-D-alanyl-D-alanine. ATP + UDP-N-acetylmuramoyl-L-alanyl-gamma-D-glutamyl-meso-2,6-diaminopimelate + D-Alanyl-D-alanine <=> ADP + Orthophosphate + UDP-N-acetylmuramoyl-L-alanyl-D-glutamyl-6-carboxy-L-lysyl-D-alanyl-D-alanine (R04617, EC 6.3.2.10). Catalysed by UDP-N-acetylmuramoyl-tripeptide--D-alanyl-D-alanine ligase: BAA13334_I01680.
- UDP-N-acetylmuramoyl-L-alanyl-D-glutamyl-6-carboxy-L-lysyl-D-alanyl-D-alanine <=> Undecaprenyl-diphospho-N-acetylmuramoyl-L-alanyl-D-glutamyl-meso-2,6-diaminopimeloyl-D-alanyl-D-alanine. UDP-N-acetylmuramoyl-L-alanyl-D-glutamyl-6-carboxy-L-lysyl-D-alanyl-D-alanine + di-trans,poly-cis-Undecaprenyl phosphate <=> UMP + Undecaprenyl-diphospho-N-acetylmuramoyl-L-alanyl-D-glutamyl-meso-2,6-diaminopimeloyl-D-alanyl-D-alanine (R05630, EC 2.7.8.13). Catalysed by phospho-N-acetylmuramoyl-pentapeptide-transferase: BAA13334_I01682.
- Undecaprenyl-diphospho-N-acetylmuramoyl-L-alanyl-D-glutamyl-meso-2,6-diaminopimeloyl-D-alanyl-D-alanine <=> Undecaprenyl-diphospho-N-acetylmuramoyl-(N-acetylglucosamine)-L-alanyl-D-glutamyl-meso-2,6-diaminopimeloyl-D-alanyl-D-alanine. Undecaprenyl-diphospho-N-acetylmuramoyl-L-alanyl-D-glutamyl-meso-2,6-diaminopimeloyl-D-alanyl-D-alanine + UDP-N-acetyl-alpha-D-glucosamine <=> Undecaprenyl-diphospho-N-acetylmuramoyl-(N-acetylglucosamine)-L-alanyl-D-glutamyl-meso-2,6-diaminopimeloyl-D-alanyl-D-alanine + UDP (R05032, EC 2.4.1.227). Catalysed by UDP-N-acetylglucosamine--N-acetylmuramyl-(pentapeptide) pyrophosphoryl-undecaprenol N-acetylglucosamine transferase: BAA13334_I01687.
- UDP-glucose <=> D-Glucose 1-phosphate. UDP-glucose + H2O <=> UMP + D-Glucose 1-phosphate (R00287, EC 3.6.1.9). Catalysed by nucleoside triphosphate diphosphatase: BAA13334_I02274.
- D-Glucuronolactone <=> D-Glucarate. D-Glucuronolactone + NAD+ + 2 H2O <=> D-Glucarate + NADH + H+ (R02957, EC 1.2.1.3). Catalysed by aldehyde dehydrogenase (NAD+): BAA13334_I00141, BAA13334_II01126, BAA13334_II01738.
- 2,5-Dioxopentanoate <=> 2-Oxoglutarate. 2,5-Dioxopentanoate + NAD+ + H2O <=> 2-Oxoglutarate + NADH + H+ (R11768, EC 1.2.1.-). Catalysed by alpha-ketoglutaric semialdehyde dehydrogenase: BAA13334_I00128.
- O-Succinyl-L-homoserine <=> L-Homocysteine. O-Succinyl-L-homoserine + Hydrogen sulfide <=> L-Homocysteine + Succinate (R01288, EC 2.5.1.-). Catalysed by O-succinylhomoserine sulfhydrylase: BAA13334_I03433.
- Indole-3-acetaldehyde <=> Indole-3-acetate. Indole-3-acetaldehyde + NAD+ + H2O <=> Indole-3-acetate + NADH + H+ (R02678, EC 1.2.1.3). Catalysed by aldehyde dehydrogenase (NAD+): BAA13334_I00141, BAA13334_II01126, BAA13334_II01738.
- (Indol-3-yl)acetamide <=> Indole-3-acetate. (Indol-3-yl)acetamide + H2O <=> Indole-3-acetate + Ammonia (R03096, EC 3.5.1.4). Catalysed by amidase: BAA13334_II00048, BAA13334_II00366.
- 3-Oxoadipyl-CoA <=> 3-Oxoadipate. Succinyl-CoA + 3-Oxoadipate <=> Succinate + 3-Oxoadipyl-CoA (R02990, EC 2.8.3.6). Catalysed by 3-oxoadipate CoA-transferase, beta subunit: BAA13334_II01175.
- 3-Hydroxyanthranilate <=> Cinnavalininate. 2 3-Hydroxyanthranilate + 4 Oxygen <=> Cinnavalininate + 2 Superoxide + 2 Hydrogen peroxide + 2 H+ (R02670, EC 1.11.1.6). Catalysed by catalase: BAA13334_II01546.
- Nicotinate D-ribonucleotide <=> Nicotinate. Nicotinate D-ribonucleotide + Diphosphate + ADP + Orthophosphate <=> Nicotinate + 5-Phospho-alpha-D-ribose 1-diphosphate + ATP + H2O + H+ (R01724, EC 6.3.4.21). Catalysed by nicotinate phosphoribosyltransferase: BAA13334_I00287.
- Nicotinate <=> Nicotinamide. Nicotinamide + H2O <=> Nicotinate + Ammonia (R01268, EC 3.5.1.19). Catalysed by nicotinamidase/pyrazinamidase: BAA13334_I01630.
- Nicotinate D-ribonucleotide <=> Deamino-NAD+. Deamino-NAD+ + H2O <=> AMP + Nicotinate D-ribonucleotide (R03004, EC 3.6.1.22, 3.6.1.9). Catalysed by NAD+ diphosphatase: BAA13334_I00418; nucleoside triphosphate diphosphatase: BAA13334_I02274.
- Nicotinate D-ribonucleotide <=> Nicotinate D-ribonucleoside. Nicotinate D-ribonucleotide + H2O <=> Nicotinate D-ribonucleoside + Orthophosphate (R03346, EC 3.1.3.5). Catalysed by 5'/3'-nucleotidase: BAA13334_I02557.
- NAD+ <=> NADP+. ATP + NAD+ <=> ADP + NADP+ (R00104, EC 2.7.1.23). Catalysed by NAD+ kinase: BAA13334_I02472.
- NAD+ <=> NADP+. NADPH + NAD+ + H+ <=> NADP+ + NADH + H+ (R13176, EC 7.1.1.1). Catalysed by proton-translocating NAD(P)+ transhydrogenase subunit alpha: BAA13334_II00635, BAA13334_II00638; proton-translocating NAD(P)+ transhydrogenase subunit beta: BAA13334_II00641.
- dGDP <=> dGTP. dGTP + Pyruvate <=> dGDP + Phosphoenolpyruvate (R01858, EC 2.7.1.40). Catalysed by pyruvate kinase: BAA13334_I01181.
- dGDP <=> dGMP. ATP + dGMP <=> ADP + dGDP (R02090, EC 2.7.4.8). Catalysed by guanylate kinase: BAA13334_I03185.
- dCDP <=> dCMP. ATP + dCMP <=> ADP + dCDP (R01665, EC 2.7.4.25). Catalysed by CMP/dCMP kinase: BAA13334_I00434.
- Links Enzyme N6-(lipoyl)lysine + 4-Methyl-2-oxopentanoate and [Dihydrolipoyllysine-residue (2-methylpropanoyl)transferase] S-(3-methylbutanoyl)dihydrolipoyllysine. 4-Methyl-2-oxopentanoate + Enzyme N6-(lipoyl)lysine <=> [Dihydrolipoyllysine-residue (2-methylpropanoyl)transferase] S-(3-methylbutanoyl)dihydrolipoyllysine + CO2 (R01702, EC 1.2.4.4). Catalysed by 2-oxoisovalerate dehydrogenase E1 component subunit alpha: BAA13334_II01347; 2-oxoisovalerate dehydrogenase E1 component subunit beta: BAA13334_II01344; 2-oxoisovalerate dehydrogenase E1 component: BAA13334_II00018, BAA13334_II00266.
- L-Alanine <=> D-Alanine (R00401, EC 5.1.1.1). Catalysed by alanine racemase: BAA13334_II00722.
- 2,3-Dihydroxytoluene <=> 2-Hydroxy-6-keto-2,4-heptadienoate. 2,3-Dihydroxytoluene + Oxygen <=> 2-Hydroxy-6-keto-2,4-heptadienoate (R04089, EC 1.13.11.2). Catalysed by catechol 2,3-dioxygenase: BAA13334_I02613.
- 4-Guanidinobutanamide <=> 4-Guanidinobutanoate. 4-Guanidinobutanamide + H2O <=> 4-Guanidinobutanoate + Ammonia (R03180, EC 3.5.1.4). Catalysed by amidase: BAA13334_II00048, BAA13334_II00366.
- D-Arginine <=> 5-Guanidino-2-oxopentanoate. D-Arginine + 2-Oxo acid <=> 5-Guanidino-2-oxopentanoate + D-Amino acid (R02924, EC 2.6.1.21). Catalysed by D-alanine transaminase: BAA13334_II00702.
- Indole <=> L-Tryptophan. L-Serine + Indole <=> L-Tryptophan + H2O (R00674, EC 4.2.1.20). Catalysed by tryptophan synthase alpha chain: BAA13334_I00612; tryptophan synthase beta chain: BAA13334_I00609.
- Pyridoxal phosphate <=> Pyridoxamine phosphate. Pyridoxamine phosphate + H2O + Oxygen <=> Pyridoxal phosphate + Ammonia + Hydrogen peroxide (R00277, EC 1.4.3.5). Catalysed by pyridoxamine 5'-phosphate oxidase: BAA13334_I03260.
- Pyridoxamine phosphate <=> Pyridoxamine. ATP + Pyridoxamine <=> ADP + Pyridoxamine phosphate (R02493, EC 2.7.1.35). Catalysed by pyridoxine kinase: BAA13334_I01056.
- 2-Dehydro-3-deoxy-D-gluconate <=> (4S)-4,6-Dihydroxy-2,5-dioxohexanoate. 2-Dehydro-3-deoxy-D-gluconate + NAD+ <=> (4S)-4,6-Dihydroxy-2,5-dioxohexanoate + NADH + H+ (R01542, EC 1.1.1.127). Catalysed by 2-dehydro-3-deoxy-D-gluconate 5-dehydrogenase: BAA13334_II00625.
- O-Phospho-L-serine <=> L-Cysteine. O-Phospho-L-serine + Hydrogen sulfide <=> L-Cysteine + Orthophosphate (R07274, EC 2.5.1.47). Catalysed by cysteine synthase: BAA13334_I02296.
- Thiamine <=> 5-(2-Hydroxyethyl)-4-methylthiazole + 4-Amino-5-hydroxymethyl-2-methylpyrimidine. Thiamine + H2O <=> 4-Amino-5-hydroxymethyl-2-methylpyrimidine + 5-(2-Hydroxyethyl)-4-methylthiazole + H+ (R02133, EC 3.5.99.2). Catalysed by thiaminase (transcriptional activator TenA): BAA13334_I00123.
- 4-Amino-5-aminomethyl-2-methylpyrimidine <=> 4-Amino-5-hydroxymethyl-2-methylpyrimidine. 4-Amino-5-aminomethyl-2-methylpyrimidine + H2O <=> 4-Amino-5-hydroxymethyl-2-methylpyrimidine + Ammonia (R09993, EC 3.5.99.2). Catalysed by thiaminase (transcriptional activator TenA): BAA13334_I00123.
- dTTP <=> dTMP. dTTP + H2O <=> dTMP + Diphosphate (R11323, EC 3.6.1.9, 3.6.1.-). Catalysed by nucleoside triphosphate diphosphatase: BAA13334_I02274; nucleoside triphosphate pyrophosphatase: BAA13334_I00022, BAA13334_I00685.
- Thymidine <=> dTMP. dTMP + H2O <=> Thymidine + Orthophosphate (R01569, EC 3.1.3.5, 3.1.3.89). Catalysed by 5'/3'-nucleotidase: BAA13334_I02557; 5'-nucleotidase: BAA13334_I02897.
- 7,8-Diaminononanoate <=> 8-Amino-7-(carboxyamino)nonanoate. 7,8-Diaminononanoate + CO2 <=> 8-Amino-7-(carboxyamino)nonanoate (R12933, EC 6.3.3.3). Catalysed by dethiobiotin synthetase: BAA13334_II01389.
- 3-Hydroxypimeloyl-CoA <=> 3-Oxopimeloyl-CoA. 3-Hydroxypimeloyl-CoA + NAD+ <=> 3-Oxopimeloyl-CoA + NADH + H+ (R05305, EC 1.1.1.35). Catalysed by 3-hydroxyacyl-CoA dehydrogenase / enoyl-CoA hydratase / 3-hydroxybutyryl-CoA epimerase: BAA13334_II00927.
- Biotin <=> Biotinyl-5'-AMP. ATP + Biotin <=> Diphosphate + Biotinyl-5'-AMP (R01074, EC 6.3.4.15). Catalysed by BirA family transcriptional regulator, biotin operon repressor / biotin---[acetyl-CoA-carboxylase] ligase: BAA13334_I02668.
- Biotinyl-5'-AMP <=> Holo-[carboxylase]. Biotinyl-5'-AMP + Apo-[carboxylase] <=> AMP + Holo-[carboxylase] (R05145, EC 6.3.4.15). Catalysed by BirA family transcriptional regulator, biotin operon repressor / biotin---[acetyl-CoA-carboxylase] ligase: BAA13334_I02668.
- (S)-Ureidoglycine <=> (S)-Ureidoglycolate. (S)-Ureidoglycine + H2O <=> (S)-Ureidoglycolate + Ammonia (R05554, EC 3.5.3.26). Catalysed by (S)-ureidoglycine aminohydrolase: BAA13334_I03367.
- (S)-Ureidoglycolate <=> Urea. (S)-Ureidoglycolate <=> Glyoxylate + Urea (R00776, EC 4.3.2.3). Catalysed by ureidoglycolate lyase: BAA13334_I03119.
- Urea <=> HCO3-. Urea + 2 H2O <=> HCO3- + 2 Ammonia (R13420, EC 3.5.1.5). Catalysed by urease subunit alpha: BAA13334_I01804, BAA13334_I03495; urease subunit beta: BAA13334_I01805, BAA13334_I03496; urease subunit gamma: BAA13334_I01807, BAA13334_I03499.
- HCO3- <=> CO2. HCO3- + H+ <=> CO2 + H2O (R10092, EC 4.2.1.1). Catalysed by carbonic anhydrase: BAA13334_I01057, BAA13334_II00935; carbonic anhydrase: BAA13334_I01971.
- 4a-Hydroxytetrahydrobiopterin <=> Dihydrobiopterin. 4a-Hydroxytetrahydrobiopterin <=> Dihydrobiopterin + H2O (R04734, EC 4.2.1.96). Catalysed by 4a-hydroxytetrahydrobiopterin dehydratase: BAA13334_I00345.
- Tetrahydrobiopterin <=> 7,8-Dihydrobiopterin. Tetrahydrobiopterin + NADP+ <=> 7,8-Dihydrobiopterin + NADPH + H+ (R11765, EC 1.5.1.3). Catalysed by dihydrofolate reductase: BAA13334_I01741.
- L-Ornithine <=> L-Proline. L-Ornithine <=> L-Proline + Ammonia (R00671, EC 4.3.1.12). Catalysed by ornithine cyclodeaminase: BAA13334_II00772.
- Reduced FMN <=> Dimethylbenzimidazole. Reduced FMN + Oxygen <=> Dimethylbenzimidazole + D-Erythrose 4-phosphate + H2O (R09083, EC 1.13.11.79). Catalysed by 5,6-dimethylbenzimidazole synthase: BAA13334_II01795.
- Reduced FMN <=> Prenylated FMNH2. Dimethylallyl phosphate + Reduced FMN <=> Prenylated FMNH2 + Orthophosphate (R11225, EC 2.5.1.129). Catalysed by flavin prenyltransferase: BAA13334_II01632.
- 2-Hydroxyhepta-2,4-dienedioate <=> 2,4-Dihydroxyhept-2-enedioate. 2-Hydroxyhepta-2,4-dienedioate + H2O <=> 2,4-Dihydroxyhept-2-enedioate (R06897, EC 4.2.1.-). Catalysed by 2-oxo-hept-3-ene-1,7-dioate hydratase: BAA13334_II00134.
- 2-Oxohept-3-enedioate <=> 2,4-Dihydroxyhept-2-enedioate. 2-Oxohept-3-enedioate + H2O <=> 2,4-Dihydroxyhept-2-enedioate (R04132, EC 4.2.1.-). Catalysed by 2-oxo-hept-3-ene-1,7-dioate hydratase: BAA13334_II00134.
- S-(Hydroxymethyl)glutathione <=> S-Formylglutathione. S-(Hydroxymethyl)glutathione + NAD+ <=> S-Formylglutathione + NADH + H+ (R06983, EC 1.1.1.284). Catalysed by S-(hydroxymethyl)glutathione dehydrogenase / alcohol dehydrogenase: BAA13334_I00256.
- S-Formylglutathione <=> Formate. S-Formylglutathione + H2O <=> Formate + Glutathione (R00527, EC 3.1.2.12). Catalysed by S-formylglutathione hydrolase: BAA13334_I00261.
- Molybdoenzyme molybdenum cofactor <=> Guanylyl molybdenum cofactor. Molybdoenzyme molybdenum cofactor + GTP <=> Guanylyl molybdenum cofactor + Diphosphate (R11581, EC 2.7.7.77). Catalysed by molybdenum cofactor guanylyltransferase: BAA13334_I02445.
- 5-Oxoproline <=> L-Glutamate. ATP + 5-Oxoproline + 2 H2O <=> ADP + Orthophosphate + L-Glutamate (R00251, EC 3.5.2.9). Catalysed by 5-oxoprolinase (ATP-hydrolysing): BAA13334_II01112.
- Propanoate <=> Propanoyl-CoA. ATP + Propanoate + CoA <=> AMP + Diphosphate + Propanoyl-CoA (R00925, EC 6.2.1.1, 6.2.1.17). Catalysed by acetyl-CoA synthetase: BAA13334_I01092, BAA13334_II01449; propionyl-CoA synthetase: BAA13334_I01212.
- Propanoate <=> Propanoyl phosphate. ATP + Propanoate <=> ADP + Propanoyl phosphate (R01353, EC 2.7.2.1). Catalysed by acetate kinase: BAA13334_II01528.
- myo-Inositol 4-phosphate <=> myo-Inositol. myo-Inositol 4-phosphate + H2O <=> myo-Inositol + Orthophosphate (R01186, EC 3.1.3.25). Catalysed by myo-inositol-1(or 4)-monophosphatase: BAA13334_I01245, BAA13334_II00547, BAA13334_II01050.
- Glycerone <=> Glycerone phosphate. Phosphoenolpyruvate + Glycerone <=> Pyruvate + Glycerone phosphate (R01012, EC 2.7.1.121). Catalysed by phosphoenolpyruvate---glycerone phosphotransferase subunit DhaK: BAA13334_I01370, BAA13334_I01376; phosphoenolpyruvate---glycerone phosphotransferase subunit DhaL: BAA13334_I01373, BAA13334_I01377.
- 4-Aminobutyraldehyde <=> 4-Aminobutanoate. 4-Aminobutyraldehyde + NADP+ + H2O <=> 4-Aminobutanoate + NADPH + H+ (R01986, EC 1.2.1.3). Catalysed by aldehyde dehydrogenase (NAD+): BAA13334_I00141, BAA13334_II01126, BAA13334_II01738.
- 4-Aminobutyraldehyde <=> 4-Aminobutanoate. 4-Aminobutyraldehyde + NAD+ + H2O <=> 4-Aminobutanoate + NADH + H+ (R02549, EC 1.2.1.3). Catalysed by aldehyde dehydrogenase (NAD+): BAA13334_I00141, BAA13334_II01126, BAA13334_II01738.
- Carboxyspermidine <=> Spermidine. Carboxyspermidine <=> Spermidine + CO2 (R09081, EC 4.1.1.96). Catalysed by carboxynorspermidine decarboxylase: BAA13334_I03388.
- 3,4-Dihydroxymandelaldehyde <=> 3,4-Dihydroxyphenylethyleneglycol. 3,4-Dihydroxyphenylethyleneglycol + NAD+ <=> 3,4-Dihydroxymandelaldehyde + NADH + H+ (R04880, EC 1.1.1.1). Catalysed by S-(hydroxymethyl)glutathione dehydrogenase / alcohol dehydrogenase: BAA13334_I00256; alcohol dehydrogenase, propanol-preferring: BAA13334_I00140, BAA13334_I02281.
- Creatinine <=> Creatine. Creatinine + H2O <=> Creatine (R01884, EC 3.5.2.10). Catalysed by creatinine amidohydrolase: BAA13334_II00615.
- L-Glutamate 5-semialdehyde <=> L-Glutamate. L-Glutamate 5-semialdehyde + NAD+ + H2O <=> L-Glutamate + NADH + H+ (R00245, EC 1.2.1.88). Catalysed by RHH-type transcriptional regulator, proline utilization regulon repressor / proline dehydrogenase / delta 1-pyrroline-5-carboxylate dehydrogenase: BAA13334_II01041.
- 3'-Phosphoadenylyl sulfate <=> Adenylyl sulfate. 3'-Phosphoadenylyl sulfate + H2O <=> Adenylyl sulfate + Orthophosphate (R00508, EC 3.1.3.7). Catalysed by 3'(2'), 5'-bisphosphate nucleotidase: BAA13334_I00155.
- D-Galactose <=> D-Galactono-1,4-lactone. D-Galactose + NAD+ <=> D-Galactono-1,4-lactone + NADH + H+ (R01094, EC 1.1.1.48). Catalysed by D-galactose 1-dehydrogenase: BAA13334_II00689.
- D-Galactose <=> D-Galactono-1,4-lactone. D-Galactose + NADP+ <=> D-Galactono-1,4-lactone + NADPH + H+ (R01097, EC 1.1.1.48). Catalysed by D-galactose 1-dehydrogenase: BAA13334_II00689.
- sn-Glycerol 3-phosphate <=> Glycerone phosphate. sn-Glycerol 3-phosphate + NAD+ <=> Glycerone phosphate + NADH + H+ (R00842, EC 1.1.1.94). Catalysed by glycerol-3-phosphate dehydrogenase (NAD(P)+): BAA13334_I00972.
- sn-Glycerol 3-phosphate <=> Glycerone phosphate. sn-Glycerol 3-phosphate + NADP+ <=> Glycerone phosphate + NADPH + H+ (R00844, EC 1.1.1.94). Catalysed by glycerol-3-phosphate dehydrogenase (NAD(P)+): BAA13334_I00972.
- sn-Glycerol 3-phosphate <=> Glycerol. ATP + Glycerol <=> ADP + sn-Glycerol 3-phosphate (R00847, EC 2.7.1.30). Catalysed by glycerol kinase: BAA13334_II01468.
- sn-Glycerol 3-phosphate <=> Glycerone phosphate. sn-Glycerol 3-phosphate + FAD <=> Glycerone phosphate + FADH2 (R00848, EC 1.1.5.3). Catalysed by glycerol-3-phosphate dehydrogenase: BAA13334_I00146.
- sn-Glycerol 3-phosphate <=> 1-Acyl-sn-glycerol 3-phosphate. Acyl phosphate + sn-Glycerol 3-phosphate <=> 1-Acyl-sn-glycerol 3-phosphate + Orthophosphate (R12241, EC 2.3.1.275). Catalysed by acyl phosphate:glycerol-3-phosphate acyltransferase: BAA13334_II01223.
- 1,2-Diacyl-sn-glycerol <=> Phosphatidate. ATP + 1,2-Diacyl-sn-glycerol <=> ADP + Phosphatidate (R02240, EC 2.7.1.107). Catalysed by diacylglycerol kinase (ATP): BAA13334_I02357.
- N-Acetyl-D-glucosamine 6-phosphate <=> D-Glucosamine 6-phosphate. N-Acetyl-D-glucosamine 6-phosphate + H2O <=> D-Glucosamine 6-phosphate + Acetate (R02059, EC 3.5.1.25). Catalysed by N-acetylglucosamine-6-phosphate deacetylase: BAA13334_II00746.

The pathway described above: Metabolic pathways - Brucella abortus A13334
KEGG pathway baa01100
